KBase model GCF_001307195.1: Valine, leucine and isoleucine biosynthesis
Organism: Acinetobacter equi
8 reactions and 6 genes.
The model file names no subsystems; reactions are grouped by the subsystem or pathway that their identifiers have in BiGG, VMH, KEGG or MetaCyc, so a group may be only a fragment of its pathway.

1. acetyl-CoA:3-methyl-2-oxobutanoate C-acetyltransferase (thioester-hydrolysing, carboxymethyl-forming), EC 2.3.3.13, 4.1.3.12
   H2O + Acetyl-CoA + 3-Methyl-2-oxobutanoate => CoA + H+ + 2-Isopropylmalate  (cytosol)
   Genes: AOY20_RS01780

2. 2-Isopropylmalate hydro-lyase, EC 4.2.1.33
   2-Isopropylmalate <=> H2O + 2-Isopropylmaleate  (cytosol)
   Genes: AOY20_RS05775 or AOY20_RS05770 or (AOY20_RS05770 and AOY20_RS05775)

3. 3-Isopropylmalate hydro-lyase, EC 4.2.1.33
   3-Isopropylmalate <=> H2O + 2-Isopropylmaleate  (cytosol)
   Genes: AOY20_RS05775 or AOY20_RS05770 or (AOY20_RS05770 and AOY20_RS05775)

4. (S)-2-Aceto-2-hydroxybutanoate:NADP+ oxidoreductase (isomerizing), EC 1.1.1.86, 5.4.99.3
   2-Aceto-2-hydroxybutanoate <=> (R)-3-Hydroxy-3-methyl-2-oxopentanoate  (cytosol)
   Genes: AOY20_RS01525

5. (R)-2,3-Dihydroxy-3-methylpentanoate:NADP+ oxidoreductase (isomerizing), EC 1.1.1.86
   NADP + 2,3-Dihydroxy-3-methylvalerate <=> NADPH + H+ + (R)-3-Hydroxy-3-methyl-2-oxopentanoate  (cytosol)
   Genes: AOY20_RS01525

6. 3-Isopropylmalate:NAD+ oxidoreductase, EC 1.1.1.85
   NAD + 3-Isopropylmalate <=> NADH + H+ + 2-isopropyl-3-oxosuccinate  (cytosol)
   Genes: AOY20_RS05785

7. (R)-2,3-Dihydroxy-3-methylpentanoate hydro-lyase, EC 4.2.1.9
   2,3-Dihydroxy-3-methylvalerate => H2O + 3MOP  (cytosol)
   Genes: AOY20_RS03830

8. (R)-2,3-Dihydroxy-3-methylbutanoate:NADP+ oxidoreductase (isomerizing), EC 1.1.1.86
   NADP + 2,3-Dihydroxy-isovalerate <=> NADPH + H+ + 2-Oxo-3-hydroxyisovalerate  (cytosol)
   Genes: AOY20_RS01525